Pathway: Sulfur cycle - Myroides sp. A21
KEGG pathway myr01320
Organism: Myroides sp. A21 (Prokaryotes > Bacteria > Bacteroidota > Myroides)
Projected from a reference pathway through KEGG orthologs, so not all of it need apply to this organism.
Class: Pathway map

Sulfur is one of the six most common chemical elements CHNOPS that constitute living organisms. This map shows a biogeochemical cycle of sulfur compounds and how different microorganisms are responsible for chemical transformations under different environments including atmospheric, hydrospheric and lithospheric environments. Details of chemical reactions and responsible enzymes are shown in map00920 for Sulfur metabolism. Here chemical transformations are represented by KEGG modules, including sulfur reduction from elemental sulfur to hydrogen sulfide by sulfur-reducing bacteria and archaea, sulfide oxidation from hydrogen sulfide to elemental sulfur by sulfur-oxidizing phototrophs, sulfur oxidataion from thiosulfate to sulfate by sulfur-oxidizing chemotrophs, dissimilatory sulfate reduction by sulfate-reducing bacteria and archaea, and assimilatory sulfate reduction by both prokaryotes and eukaryotes excluding animals.

## Assimilatory sulfate reduction, sulfate => H2S (module M00176, partly present)
1) Sulfate => Adenylyl sulfate. ATP + Sulfate <=> Diphosphate + Adenylyl sulfate (R00529, EC 2.7.7.4). Catalysed by sulfate adenylyltransferase subunit 1: cysNC (MYRA21_3027); sulfate adenylyltransferase subunit 2: cysD (MYRA21_3028).
2) Adenylyl sulfate => 3'-Phosphoadenylyl sulfate. Reaction R00509. No gene is listed for this step.
3) 3'-Phosphoadenylyl sulfate => Sulfite. Thioredoxin + 3'-Phosphoadenylyl sulfate <=> Thioredoxin disulfide + Sulfite + Adenosine 3',5'-bisphosphate (R02021, EC 1.8.4.8). Catalysed by phosphoadenosine phosphosulfate reductase: cysH (MYRA21_3029).
4) Sulfite => Hydrogen sulfide. Hydrogen sulfide + 3 NADP+ + 3 H2O <=> Sulfite + 3 NADPH + 3 H+ (R00858, EC 1.8.1.2). Catalysed by sulfite reductase (NADPH) flavoprotein alpha-component: cysJ (MYRA21_3023); sulfite reductase (NADPH) hemoprotein beta-component: cysI (MYRA21_3022).

## Further reactions
Hydrogen sulfide => L-Cysteine. O-Acetyl-L-serine + Hydrogen sulfide <=> L-Cysteine + Acetate (R00897, EC 2.5.1.47). Catalysed by cysteine synthase: cysK (MYRA21_3025), cysK (MYRA21_3691).

## Other genes on the map
MYRA21_1568: TQO small subunit DoxD/TQO small subunit DoxA [K05908; EC 1.8.5.2]

## Modules complete in this genome
Cysteine biosynthesis, serine => cysteine (M00021)
